Pathway: Carbon fixation in photosynthetic organisms - Escherichia coli 55989 (EAEC)
KEGG pathway eck00710
Organism: Escherichia coli 55989 (EAEC) (Prokaryotes > Bacteria > Enterobacteria > Escherichia)
Projected from a reference pathway through KEGG orthologs, so not all of it need apply to this organism.
Class: Metabolism > Energy metabolism

CAM (Crassulacean acid metabolism), dark (module M00168, complete in this genome)
Step 1: Phosphoenolpyruvate + CO2 => Oxaloacetate. Orthophosphate + Oxaloacetate <=> H2O + Phosphoenolpyruvate + CO2 (R00345, EC 4.1.1.31). Catalysed by phosphoenolpyruvate carboxylase: ppc (EC55989_4438).
Step 2: Oxaloacetate => (S)-Malate. (S)-Malate + NAD+ <=> Oxaloacetate + NADH + H+ (R00342, EC 1.1.1.37). Catalysed by malate dehydrogenase: mdh (EC55989_3649).

Reductive pentose phosphate cycle (Calvin cycle) (module M00165, partly present)
Step 1: CO2 + D-Ribulose 1,5-bisphosphate => 3-Phospho-D-glycerate. Reaction R00024. No gene is listed for this step.
Step 2: 3-Phospho-D-glycerate => 3-Phospho-D-glyceroyl phosphate. ATP + 3-Phospho-D-glycerate <=> ADP + 3-Phospho-D-glyceroyl phosphate (R01512, EC 2.7.2.3). Catalysed by phosphoglycerate kinase: pgk (EC55989_3214).
Step 3: 3-Phospho-D-glyceroyl phosphate => D-Glyceraldehyde 3-phosphate. D-Glyceraldehyde 3-phosphate + Orthophosphate + NAD+ <=> 3-Phospho-D-glyceroyl phosphate + NADH + H+ (R01061, EC 1.2.1.12). Catalysed by glyceraldehyde 3-phosphate dehydrogenase (phosphorylating): gapC (EC55989_1547), gapA (EC55989_1948).
Step 4: D-Glyceraldehyde 3-phosphate <=> Glycerone phosphate (R01015, EC 5.3.1.1). Catalysed by triosephosphate isomerase (TIM): tpiA (EC55989_4397).
Step 5: D-Glyceraldehyde 3-phosphate + Glycerone phosphate => D-Fructose 1,6-bisphosphate. D-Fructose 1,6-bisphosphate <=> Glycerone phosphate + D-Glyceraldehyde 3-phosphate (R01068, EC 4.1.2.13). Catalysed by fructose-bisphosphate aldolase, class II: fbaA (EC55989_3213); fructose-bisphosphate aldolase, class I: fbaB (EC55989_2352).
Step 6: D-Fructose 1,6-bisphosphate => D-Fructose 6-phosphate. D-Fructose 1,6-bisphosphate + H2O <=> D-Fructose 6-phosphate + Orthophosphate (R00762, EC 3.1.3.11). Catalysed by fructose-1,6-bisphosphatase II: yggF (EC55989_3223), glpX (EC55989_4403); fructose-1,6-bisphosphatase I: fbp (EC55989_4790).
Step 7: D-Fructose 6-phosphate + D-Glyceraldehyde 3-phosphate <=> D-Erythrose 4-phosphate + D-Xylulose 5-phosphate (R01067, EC 2.2.1.1). Catalysed by transketolase: tktB (EC55989_2745), tktA (EC55989_3227).
Step 8: D-Erythrose 4-phosphate + Glycerone phosphate => Sedoheptulose 1,7-bisphosphate. Sedoheptulose 1,7-bisphosphate <=> Glycerone phosphate + D-Erythrose 4-phosphate (R01829, EC 4.1.2.13). Catalysed by fructose-bisphosphate aldolase, class II: fbaA; fructose-bisphosphate aldolase, class I: fbaB.
Step 9: From the product of step 7: D-Erythrose 4-phosphate + D-Fructose 6-phosphate => Sedoheptulose 7-phosphate + D-Glyceraldehyde 3-phosphate. Sedoheptulose 7-phosphate + D-Glyceraldehyde 3-phosphate <=> D-Erythrose 4-phosphate + D-Fructose 6-phosphate (R08575, EC 2.2.1.2). Catalysed by transaldolase: talB (EC55989_0009), talA (EC55989_2744).
Step 10: From the product of step 8: Sedoheptulose 1,7-bisphosphate => Sedoheptulose 7-phosphate. Reaction R01845. No gene is listed for this step.
Step 11: Sedoheptulose 7-phosphate + D-Glyceraldehyde 3-phosphate <=> D-Ribose 5-phosphate + D-Xylulose 5-phosphate (R01641, EC 2.2.1.1). Catalysed by transketolase: tktB, tktA.
Step 12: D-Ribose 5-phosphate <=> D-Ribulose 5-phosphate (R01056, EC 5.3.1.6). Catalysed by ribose 5-phosphate isomerase A: rpiA (EC55989_3202); ribose 5-phosphate isomerase B: EC55989_4580.
Step 13: From the product of step 11: D-Xylulose 5-phosphate => D-Ribulose 5-phosphate. D-Ribulose 5-phosphate <=> D-Xylulose 5-phosphate (R01529, EC 5.1.3.1). Catalysed by ribulose-phosphate 3-epimerase: rpe (EC55989_3791).
Step 14: D-Ribulose 5-phosphate => D-Ribulose 1,5-bisphosphate. ATP + D-Ribulose 5-phosphate <=> ADP + D-Ribulose 1,5-bisphosphate (R01523, EC 2.7.1.19). Catalysed by phosphoribulokinase: prkB (EC55989_3760).

Further reactions
- Oxaloacetate => Phosphoenolpyruvate. ATP + Oxaloacetate <=> ADP + Phosphoenolpyruvate + CO2 (R00341, EC 4.1.1.49). Catalysed by phosphoenolpyruvate carboxykinase (ATP): pck (EC55989_3809).
- (S)-Malate <=> Pyruvate + CO2. (S)-Malate + NADP+ <=> Pyruvate + CO2 + NADPH + H+ (R00216, EC 1.1.1.40). Catalysed by malate dehydrogenase (oxaloacetate-decarboxylating)(NADP+): maeB (EC55989_2743).

Compounds on the reference map, across all species
H2O; CO2; Pyruvate; Oxaloacetate; L-Alanine; L-Aspartate; Phosphoenolpyruvate; D-Fructose 6-phosphate; Glycerone phosphate; D-Ribose 5-phosphate; D-Glyceraldehyde 3-phosphate; (S)-Malate; 3-Phospho-D-glycerate; D-Ribulose 5-phosphate; D-Xylulose 5-phosphate; 3-Phospho-D-glyceroyl phosphate; D-Erythrose 4-phosphate; D-Fructose 1,6-bisphosphate; Sedoheptulose 1,7-bisphosphate; D-Ribulose 1,5-bisphosphate; Sedoheptulose 7-phosphate

Modules complete in this genome
- CAM (Crassulacean acid metabolism), dark (M00168)

Related pathways
- Glycolysis / Gluconeogenesis; Phenylalanine, tyrosine and tryptophan biosynthesis; Glyoxylate and dicarboxylate metabolism; Other carbon fixation pathways
